Path2Models BMID000000140465: Fatty acid elongation
Organism: Aggregatibacter aphrophilus (strain NJ8700)
1 reaction and 6 genes.
The model assigns no subsystems; reactions are grouped by the KEGG pathway of their KEGG reaction, so a group may be only a fragment of its pathway. Arrows are two-way because the pipeline did not curate directions.

1. Palmitoyl-CoA hydrolase (MNXR1988_i), EC 3.1.2.2, 3.1.2.22
   H2O + palmitoyl-CoA <=> H(+) + palmitate + CoA  (intracellular)
   Genes: NT05HA_1277 or NT05HA_1072 or NT05HA_0066 or NT05HA_1058 or MetaCyc_GHVL_1242_MONOMER or MetaCyc_GHVL_2328_MONOMER